# Cardiolipin Biosynthesis CL(20:4(5Z,8Z,11Z,14Z)/20:4(5Z,8Z,11Z,14Z)/22:6(4Z,7Z,10Z,13Z,16Z,19Z)/22:5(4Z,7Z,10Z,13Z,16Z)) (SMP0029735, PW030612)

Organism: Homo sapiens
Category: Metabolite Pathway / Metabolic

## Summary
Cardiolipin (CL) is an important component of the inner mitochondrial membrane where it constitutes about 20% of the total lipid composition. It is essential for the optimal function of numerous enzymes that are involved in mitochondrial energy metabolism. (Wikipedia) Cardiolipin biosynthesis occurs mainly in the mitochondria, but there also exists an alternative synthesis route for CDP-diacylglycerol that takes place in the endoplasmic reticulum. This second route may supplement this pathway. All membrane-localized enzymes are coloured dark green in the image. First, dihydroxyacetone phosphate (or glycerone phosphate) from glycolysis is used by the cytosolic enzyme glycerol-3-phosphate dehydrogenase [NAD(+)] to synthesize sn-glycerol 3-phosphate. Second, the mitochondrial outer membrane enzyme glycerol-3-phosphate acyltransferase esterifies an acyl-group to the sn-1 position of sn-glycerol 3-phosphate to form 1-acyl-sn-glycerol 3-phosphate (lysophosphatidic acid or LPA). Third, the enzyme 1-acyl-sn-glycerol-3-phosphate acyltransferase converts LPA into phosphatidic acid (PA or 1,2-diacyl-sn-glycerol 3-phosphate) by esterifying an acyl-group to the sn-2 position of the glycerol backbone. PA is then transferred to the inner mitochondrial membrane to continue cardiolipin synthesis. Fourth, magnesium-dependent phosphatidate cytidylyltransferase catalyzes the conversion of PA into CDP-diacylglycerol. Fifth, CDP-diacylglycerol--glycerol-3-phosphate 3-phosphatidyltransferase synthesizes phosphatidylglycerophosphate (PGP). Sixth, phosphatidylglycerophosphatase and protein-tyrosine phosphatase dephosphorylates PGP to form phosphatidylglycerol (PG). Last, cardiolipin synthase catalyzes the synthesis of cardiolipin by transferring a phosphatidyl group from a second CDP-diacylglycerol to PG. It requires a divalent metal cation cofactor.

## Proteins
Phosphatidate cytidylyltransferase 2 (CDS2, O95674); Cardiolipin synthase (CRLS1, Q9UJA2); CDP-diacylglycerol--glycerol-3-phosphate 3-phosphatidyltransferase, mitochondrial (PGS1, Q32NB8); Glycerol-3-phosphate acyltransferase 1, mitochondrial (GPAM, Q9HCL2); Glycerol-3-phosphate dehydrogenase [NAD(+)], cytoplasmic (GPD1, P21695); Phosphatidylglycerophosphatase and protein-tyrosine phosphatase 1 (PTPMT1, Q8WUK0); 1-acyl-sn-glycerol-3-phosphate acyltransferase epsilon (AGPAT5, Q9NUQ2)

## Metabolites
Arachidonyl-CoA; CDP-DG(20:4(5Z,8Z,11Z,14Z)/20:4(5Z,8Z,11Z,14Z)); CDP-DG(22:6(4Z,7Z,10Z,13Z,16Z,19Z)/22:5(4Z,7Z,10Z,13Z,16Z)); CL(20:4(5Z,8Z,11Z,14Z)/20:4(5Z,8Z,11Z,14Z)/22:6(4Z,7Z,10Z,13Z,16Z,19Z)/22:5(4Z,7Z,10Z,13Z,16Z)); Coenzyme A; Cytidine monophosphate; Cytidine triphosphate; Dihydroxyacetone phosphate; Glycerol 3-phosphate; Hydrogen Ion; LPA(20:4(5Z,8Z,11Z,14Z)/0:0); NAD; NADH; PA(20:4(5Z,8Z,11Z,14Z)/20:4(5Z,8Z,11Z,14Z)); PG(20:4(5Z,8Z,11Z,14Z)/20:4(5Z,8Z,11Z,14Z)); PGP(20:4(5Z,8Z,11Z,14Z)/20:4(5Z,8Z,11Z,14Z)); Phosphate; Pyrophosphate; Water

## Steps
1. NADH + Dihydroxyacetone phosphate + Hydrogen Ion => NAD + Glycerol 3-phosphate; enzyme: Glycerol-3-phosphate dehydrogenase [NAD(+)], cytoplasmic (GPD1)
2. Arachidonyl-CoA + Glycerol 3-phosphate => Coenzyme A + LPA(20:4(5Z,8Z,11Z,14Z)/0:0); enzyme: Glycerol-3-phosphate acyltransferase 1, mitochondrial (GPAM)
3. LPA(20:4(5Z,8Z,11Z,14Z)/0:0) + Arachidonyl-CoA => Coenzyme A + PA(20:4(5Z,8Z,11Z,14Z)/20:4(5Z,8Z,11Z,14Z)); enzyme: 1-acyl-sn-glycerol-3-phosphate acyltransferase epsilon (AGPAT5)
4. Cytidine triphosphate + PA(20:4(5Z,8Z,11Z,14Z)/20:4(5Z,8Z,11Z,14Z)) => Pyrophosphate + CDP-DG(20:4(5Z,8Z,11Z,14Z)/20:4(5Z,8Z,11Z,14Z)); enzyme: Phosphatidate cytidylyltransferase 2 (CDS2); EC 2.7.7.41
5. CDP-DG(20:4(5Z,8Z,11Z,14Z)/20:4(5Z,8Z,11Z,14Z)) + Glycerol 3-phosphate => Cytidine monophosphate + PGP(20:4(5Z,8Z,11Z,14Z)/20:4(5Z,8Z,11Z,14Z)); enzyme: CDP-diacylglycerol--glycerol-3-phosphate 3-phosphatidyltransferase, mitochondrial (PGS1); EC 2.7.8.5
6. Water + PGP(20:4(5Z,8Z,11Z,14Z)/20:4(5Z,8Z,11Z,14Z)) => Phosphate + PG(20:4(5Z,8Z,11Z,14Z)/20:4(5Z,8Z,11Z,14Z)); enzyme: Phosphatidylglycerophosphatase and protein-tyrosine phosphatase 1 (PTPMT1)
7. CDP-DG(22:6(4Z,7Z,10Z,13Z,16Z,19Z)/22:5(4Z,7Z,10Z,13Z,16Z)) + PG(20:4(5Z,8Z,11Z,14Z)/20:4(5Z,8Z,11Z,14Z)) => CL(20:4(5Z,8Z,11Z,14Z)/20:4(5Z,8Z,11Z,14Z)/22:6(4Z,7Z,10Z,13Z,16Z,19Z)/22:5(4Z,7Z,10Z,13Z,16Z)) + Cytidine monophosphate; enzyme: Cardiolipin synthase (CRLS1)

## Linked pathways
Glycolysis via Dihydroxyacetone phosphate

## References
PMID 16678169, PMID 21173190, PMID 22409430, PMID 18238778, PMID 16460752, PMID 24549054, PMID 7772607, PMID 14702039, PMID 17974005